One subsystem of SRR9205614.asm1 (Gibbons-Lab/2021_microbiome_course_data), a genome-scale metabolic model of an organism or community that the file does not name: 4 reactions and 3 genes.
The model file names no subsystems; reactions are grouped by the subsystem or pathway that their identifiers have in BiGG, VMH, KEGG or MetaCyc, so a group may be only a fragment of its pathway.

- Cadmium [cytosol] + H+ [periplasm] -> Cadmium [extracellular space] + H+ [cytosol]. Cadmium  Cd2  transport out via proton antiport  cytosolexternal, encoded by k141_64_36 and k141_64_37 and k141_87_261.
- Cadmium [periplasm] + H+ [periplasm] -> Cadmium [extracellular space] + H+ [cytosol]. Cadmium  Cd2  transport out via proton antiport  periplasmexternal, encoded by k141_64_36 and k141_64_37 and k141_87_261.
- H+ [periplasm] + Zinc [cytosol] -> H+ [cytosol] + Zinc [extracellular space]. Zinc  Zn2  transport out via proton antiport  cytosolexternal, encoded by k141_64_36 and k141_64_37 and k141_87_261.
- H+ [periplasm] + Zinc [periplasm] -> H+ [cytosol] + Zinc [extracellular space]. Zinc  Zn2  transport out via proton antiport  periplasmexternal, encoded by k141_64_36 and k141_64_37 and k141_87_261.

Genes: k141_64_36, k141_64_37, k141_87_261

Subsystem: Heavy Metal Tolerance